Pathway: Nucleotide excision repair - Salmonella enterica subsp. enterica serovar Cubana
KEGG pathway seec03420
Organism: Salmonella enterica subsp. enterica serovar Cubana (Prokaryotes > Bacteria > Enterobacteria > Salmonella)
The steps and any description are KEGG's general ones. This genome's genes are matched to them by orthology.
Class: Genetic Information Processing > Replication and repair

## Genes
* CFSAN002050_12470: ATP-dependent DNA helicase RecG [K03723; EC 5.6.2.4]
* CFSAN002050_04505: excinuclease ABC subunit A [K03701]
* CFSAN002050_10545: excinuclease ABC subunit B [K03702]
* uvrC (CFSAN002050_16545): excinuclease ABC subunit C [K03703]
* uvrD (CFSAN002050_02640): DNA-dependent helicase [K03657; EC 5.6.2.4]
* CFSAN002050_02875: DNA polymerase I [K02335; EC 2.7.7.7]
* CFSAN002050_01615: DNA ligase [K01972; EC 6.5.1.2]
* ligA (CFSAN002050_19075): NAD-dependent DNA ligase LigA [K01972; EC 6.5.1.2]
